A KEGG organism pathway
Organism: Clostridium pasteurianum BC1 (Prokaryotes > Bacteria > Clostridia > Clostridium)
Derived from the reference map by orthology, which does not show that the pathway is active here.

## Genes
- Clopa_4389: UDP-N-acetylmuramyl pentapeptide phosphotransferase/UDP-N-acetylglucosamine-1-phosphate transferase [K02851; EC 2.7.8.33, 2.7.8.35]

This pathway is O-Antigen repeat unit biosynthesis - Clostridium pasteurianum BC1.
KEGG pathway cpas00542
Class: Metabolism > Glycan biosynthesis and metabolism

O-antigen is a repetitive glycan polymer synthesized as the most variable part in the lipopolysaccharide (LPS) biosynthesis (map00541). Structural diversity of O-antigen repeat units results from genetic diversity as summarized here for completely sequenced Escherichia coli genomes, many of which are for pathogenic strains.
